AGORA2 Salmonella enterica subsp enterica serovar Dublin str HWS51: Pentose phosphate pathway
Organism: Salmonella enterica subsp enterica serovar Dublin str HWS51
28 reactions and 27 genes.

- 5-Dehydro-D-gluconate + proton + Nicotinamide adenine dinucleotide phosphate - reduced <=> D-gluconate + Nicotinamide adenine dinucleotide phosphate in the cytosol. 5-dehydro-D-gluconate reductase (EC 1.1.1.69), encoded by BWD35_RS21520.
- ATP + D-gluconate => 6-Phospho-D-gluconate + ADP + proton in the cytosol. gluconokinase (EC 2.7.1.12), encoded by BWD35_RS21510 or BWD35_RS01545.
- 6-Phospho-D-gluconate => 2-Dehydro-3-deoxy-D-gluconate 6-phosphate + Water in the cytosol. 6-phosphogluconate dehydratase (EC 4.2.1.12), encoded by 687860.3.863_2.peg.
- 2-Dehydro-3-deoxy-D-gluconate 6-phosphate => Glyceraldehyde 3-phosphate + Pyruvate in the cytosol. 2-dehydro-3-deoxy-phosphogluconate aldolase (EC 4.1.2.14), no gene assigned.
- Glyceraldehyde 3-phosphate + Sedoheptulose 7-phosphate <=> D-Erythrose 4-phosphate + D-Fructose 6-phosphate in the cytosol. Transaldolase (EC 2.2.1.2), encoded by 687860.3.3156_41.peg or 687860.3.808_41.peg.
- Sedoheptulose 1,7-bisphosphate <=> Dihydroxyacetone phosphate + D-Erythrose 4-phosphate in the cytosol. Sedoheptulose 1,7-bisphosphate D-glyceraldehyde-3-phosphate-lyase (EC 4.1.2.13), encoded by BWD35_RS03995 or BWD35_RS08555.
- D-Erythrose 4-phosphate + D-xylulose 5-phosphate(2-) <=> D-Fructose 6-phosphate + Glyceraldehyde 3-phosphate in the cytosol. Transketolase (EC 2.2.1.1), encoded by 687860.3.1539_42.peg or 687860.3.3155_42.peg or 687860.3.4617_43.peg or 687860.3.4618_44.peg.
- alpha-D-Ribose 5-phosphate + D-xylulose 5-phosphate(2-) <=> Glyceraldehyde 3-phosphate + Sedoheptulose 7-phosphate in the cytosol. Transketolase (EC 2.2.1.1), encoded by 687860.3.1539_42.peg or 687860.3.3155_42.peg or 687860.3.4617_43.peg or 687860.3.4618_44.peg.
- ATP + Sedoheptulose 7-phosphate => ADP + proton + Sedoheptulose 1,7-bisphosphate in the cytosol. ATPSedoheptulose 7-phosphate 1-phosphotransferase (EC 2.7.1.11), encoded by BWD35_RS23465.
- 6-Phospho-D-gluconate + Nicotinamide adenine dinucleotide phosphate => Carbon dioxide + Nicotinamide adenine dinucleotide phosphate - reduced + D-ribulose 5-phosphate(2-) in the cytosol. Phosphogluconate Dehydrogenase (EC 1.1.1.351, 1.1.1.44), encoded by 687860.3.3412_18.peg.
- D-ribulose 5-phosphate(2-) <=> D-xylulose 5-phosphate(2-) in the cytosol. Ribulose 5-Phosphate 3-Epimerase (EC 5.1.3.1), encoded by BWD35_RS01840 or BWD35_RS23380.
- alpha-D-Ribose 5-phosphate <=> D-ribulose 5-phosphate(2-) in the cytosol. Ribose-5-Phosphate Isomerase (EC 5.3.1.6), encoded by BWD35_RS04025.
- ATP + 2-deoxy-D-ribose => 2-deoxy-D-ribose 5-phosphate(2-) + ADP + proton in the cytosol. Deoxyribokinase (EC 2.7.1.15), encoded by BWD35_RS00245 or BWD35_RS24365.
- 2-deoxy-D-ribose 5-phosphate(2-) => Acetaldehyde + Glyceraldehyde 3-phosphate in the cytosol. Deoxyribose-Phosphate Aldolase (EC 4.1.2.4), no gene assigned.
- 2-Deoxy-D-ribose 1-phosphate <=> 2-deoxy-D-ribose 5-phosphate(2-) in the cytosol. 2-Deoxy-D-Ribose 1-Phosphate 1, 5-Phosphomutase Ec:5.4.2.7, encoded by BWD35_RS21005.
- beta-D-glucose 6-phosphate + Nicotinamide adenine dinucleotide phosphate <=> 6-phospho-D-glucono-1,5-lactone + proton + Nicotinamide adenine dinucleotide phosphate - reduced in the cytosol. beta-D-Glucose-6-phosphateNADP+ 1-oxoreductase (EC 1.1.1.49), encoded by 687860.3.864_46.peg.
- 6-phospho-D-glucono-1,5-lactone + Water => 6-Phospho-D-gluconate + proton in the cytosol. 6-Phosphogluconolactonase (EC 3.1.1.31), encoded by 687860.3.2328_32.peg.
- D-Glucose 6-phosphate + Nicotinamide adenine dinucleotide phosphate => 6-phospho-D-glucono-1,5-lactone + proton + Nicotinamide adenine dinucleotide phosphate - reduced in the cytosol. glucose 6-phosphate dehydrogenase, encoded by 687860.3.864_46.peg.
- D-glucose [periplasm] + Water [periplasm] + Ubiquinone-8 [cytosol] => D-gluconate [periplasm] + proton [periplasm] + Ubiquinol-8 [cytosol]. Glucose dehydrogenase (ubiquinone-8 as acceptor), periplasmatic, no gene assigned.
- beta D-glucose + Menaquinone 8 <=> Gluconolactone + Menaquinol 8 in the cytosol. beta-D-Glucose:quinone 1-oxoreductase (menaquinone), encoded by 687860.3.2315_17.peg or 687860.3.3980_17.peg.
- beta D-glucose + Ubiquinone-8 => Gluconolactone + Ubiquinol-8 in the cytosol. beta-D-Glucose:quinone 1-oxoreductase (ubiquinone), irreversible, encoded by 687860.3.2315_17.peg or 687860.3.3980_17.peg.
- 5-Dehydro-D-gluconate + proton + Nicotinamide adenine dinucleotide - reduced <=> L-Idonate + Nicotinamide adenine dinucleotide in the cytosol. L-idonate 5-dehydrogenase (EC 1.1.1.264), encoded by BWD35_RS21515.
- 5-Dehydro-D-gluconate + proton + Nicotinamide adenine dinucleotide phosphate - reduced => L-Idonate + Nicotinamide adenine dinucleotide phosphate in the cytosol. L-indonate 5-dehydrogenase (NADP) (EC 1.1.1.264), encoded by BWD35_RS21515.
- alpha-D-Ribose 1-phosphate <=> alpha-D-Ribose 5-phosphate in the cytosol. Phosphopentomutase (EC 5.4.2.-, 5.4.2.2, 5.4.2.7), encoded by BWD35_RS21005.
- ATP + alpha-D-Ribose 5-phosphate <=> AMP + proton + 5-Phospho-alpha-D-ribose 1-diphosphate in the cytosol. Phosphoribosylpyrophosphate Synthetase (EC 2.7.6.1), encoded by BWD35_RS13260.
- ATP + D-ribose => ADP + proton + alpha-D-Ribose 5-phosphate in the cytosol. Ribokinase (EC 2.7.1.15), encoded by BWD35_RS24365 or BWD35_RS00245.
- ATP + L-Ribulose => ADP + proton + L-Ribulose 5-phosphate in the cytosol. L-ribulokinase (L-ribulose) (EC 2.7.1.16), no gene assigned.
- ATP + D-xylulose => ADP + proton + D-xylulose 5-phosphate(2-) in the cytosol. Xylulokinase (EC 2.7.1.17), encoded by BWD35_RS00915.